# Cysteine and methionine metabolism - Prochlorococcus marinus MIT 9312
KEGG pathway pmi00270
Organism: Prochlorococcus marinus MIT 9312 (Prokaryotes > Bacteria > Cyanobacteriota > Prochlorococcus)
Projected from a reference pathway through KEGG orthologs, so not all of it need apply to this organism.
Class: Metabolism > Amino acid metabolism

[Cysteine biosynthesis, serine => cysteine (module M00021, complete in this genome)]
1. L-Serine <=> O-Acetyl-L-serine. L-Serine + Acetyl-CoA <=> O-Acetyl-L-serine + CoA (R00586, EC 2.3.1.30). Catalysed by serine O-acetyltransferase: PMT9312_1731.
2. O-Acetyl-L-serine + Hydrogen sulfide => L-Cysteine. O-Acetyl-L-serine + Hydrogen sulfide <=> L-Cysteine + Acetate (R00897, EC 2.5.1.47). Catalysed by cysteine synthase: PMT9312_0126, PMT9312_0402.

[Methionine biosynthesis, aspartate => homoserine => methionine (module M00017, partly present)]
1. L-Aspartate => 4-Phospho-L-aspartate. ATP + L-Aspartate <=> ADP + 4-Phospho-L-aspartate (R00480, EC 2.7.2.4). Catalysed by aspartate kinase: PMT9312_1740.
2. 4-Phospho-L-aspartate => L-Aspartate 4-semialdehyde. L-Aspartate 4-semialdehyde + Orthophosphate + NADP+ <=> 4-Phospho-L-aspartate + NADPH + H+ (R02291, EC 1.2.1.11). Catalysed by aspartate-semialdehyde dehydrogenase: PMT9312_1746.
3. L-Aspartate 4-semialdehyde <=> L-Homoserine. L-Homoserine + NAD+ <=> L-Aspartate 4-semialdehyde + NADH + H+ (R01773, EC 1.1.1.3). Catalysed by homoserine dehydrogenase: PMT9312_1062. Alternatively: L-Homoserine + NADP+ <=> L-Aspartate 4-semialdehyde + NADPH + H+ (R01775, EC 1.1.1.3). Catalysed by homoserine dehydrogenase: PMT9312_1062.
4. L-Homoserine <=> O-Succinyl-L-homoserine. Succinyl-CoA + L-Homoserine <=> CoA + O-Succinyl-L-homoserine (R01777, EC 2.3.1.46). Catalysed by homoserine O-succinyltransferase/O-acetyltransferase: PMT9312_0643.
5. O-Succinyl-L-homoserine => L-Cystathionine. O-Succinyl-L-homoserine + L-Cysteine <=> L-Cystathionine + Succinate (R03260, EC 2.5.1.48). Catalysed by cystathionine gamma-synthase: PMT9312_0403, PMT9312_0404.
6. From the product of step 3: L-Homoserine => O-Phospho-L-homoserine. ATP + L-Homoserine <=> ADP + O-Phospho-L-homoserine (R01771, EC 2.7.1.39). Catalysed by homoserine kinase: PMT9312_0595.
7. O-Phospho-L-homoserine => L-Cystathionine. Reaction R13363. No gene is listed for this step.
8. L-Cystathionine => L-Homocysteine. Reaction R01286. No gene is listed for this step.
9. L-Homocysteine => L-Methionine. 5-Methyltetrahydrofolate + L-Homocysteine <=> Tetrahydrofolate + L-Methionine (R00946, EC 2.1.1.13). Catalysed by 5-methyltetrahydrofolate--homocysteine methyltransferase: PMT9312_0923.

[Methionine degradation (module M00035, partly present)]
1. L-Methionine => S-Adenosyl-L-methionine. Orthophosphate + Diphosphate + S-Adenosyl-L-methionine <=> ATP + L-Methionine + H2O (R00177, EC 2.5.1.6). Catalysed by S-adenosylmethionine synthetase: PMT9312_0317.
2. S-Adenosyl-L-methionine => S-Adenosyl-L-homocysteine. S-Adenosyl-L-methionine + DNA cytosine <=> S-Adenosyl-L-homocysteine + 5-Methylcytosine in DNA (R04858, EC 2.1.1.37). Catalysed by DNA (cytosine-5)-methyltransferase 1: PMT9312_0378.
3. S-Adenosyl-L-homocysteine => L-Homocysteine. S-Adenosyl-L-homocysteine + H2O <=> Adenosine + L-Homocysteine (R00192, EC 3.13.2.1). Catalysed by adenosylhomocysteinase: PMT9312_1718.
4. L-Serine + L-Homocysteine => L-Cystathionine. Reaction R01290. No gene is listed for this step.

[Further reactions]
  S-Adenosyl-L-methionine => S-Adenosylmethioninamine. S-Adenosyl-L-methionine + H+ <=> S-Adenosylmethioninamine + CO2 (R00178, EC 4.1.1.50). Catalysed by S-adenosylmethionine decarboxylase: PMT9312_1664.
  S-Adenosylmethioninamine => 5'-Methylthioadenosine. S-Adenosylmethioninamine + Putrescine <=> 5'-Methylthioadenosine + Spermidine (R01920, EC 2.5.1.16). Catalysed by spermidine synthase: PMT9312_1778.
  5'-Methylthioadenosine => S-Methyl-5-thio-D-ribose 1-phosphate. 5'-Methylthioadenosine + Orthophosphate <=> Adenine + S-Methyl-5-thio-D-ribose 1-phosphate (R01402, EC 2.4.2.28). Catalysed by 5'-methylthioadenosine phosphorylase: PMT9312_0303; purine-nucleoside/S-methyl-5'-thioadenosine phosphorylase / adenosine deaminase: PMT9312_0528.
  Methanethiol => L-Methionine. O-Acetyl-L-homoserine + Methanethiol <=> L-Methionine + Acetate (R00651, EC 2.5.1.49). Catalysed by O-acetylhomoserine (thiol)-lyase: PMT9312_0642.
  L-Homoserine => O-Acetyl-L-homoserine. Acetyl-CoA + L-Homoserine <=> CoA + O-Acetyl-L-homoserine (R01776, EC 2.3.1.31). Catalysed by homoserine O-succinyltransferase/O-acetyltransferase: PMT9312_0643.
  O-Acetyl-L-homoserine => L-Homocysteine. O-Acetyl-L-homoserine + Hydrogen sulfide <=> L-Homocysteine + Acetate (R01287, EC 2.5.1.49). Catalysed by O-acetylhomoserine (thiol)-lyase: PMT9312_0642.
  O-Acetyl-L-homoserine => L-Homocysteine. O-Acetyl-L-homoserine + Thiosulfate + Thioredoxin + H+ <=> L-Homocysteine + Sulfite + Thioredoxin disulfide + Acetate (R02026). Catalysed by cystathionine gamma-synthase: PMT9312_0403, PMT9312_0404; O-acetylhomoserine (thiol)-lyase: PMT9312_0642.
  O-Acetyl-L-homoserine => L-Cystathionine. O-Acetyl-L-homoserine + L-Cysteine <=> L-Cystathionine + Acetate (R03217, EC 2.5.1.48). Catalysed by cystathionine gamma-synthase: PMT9312_0403, PMT9312_0404.
  O-Succinyl-L-homoserine => 2-Oxobutanoate. O-Succinyl-L-homoserine + H2O <=> 2-Oxobutanoate + Succinate + Ammonia (R00999, EC 2.5.1.48). Catalysed by cystathionine gamma-synthase: PMT9312_0403, PMT9312_0404.
  2-Oxobutanoate <=> (S)-2-Aminobutanoate. (S)-2-Aminobutanoate + 2-Oxoglutarate <=> 2-Oxobutanoate + L-Glutamate (R10991, EC 2.6.1.42). Catalysed by branched-chain amino acid aminotransferase: PMT9312_0922, PMT9312_1786.
  O-Succinyl-L-homoserine => L-Homocysteine. O-Succinyl-L-homoserine + Hydrogen sulfide <=> L-Homocysteine + Succinate (R01288, EC 2.5.1.48). Catalysed by cystathionine gamma-synthase: PMT9312_0403, PMT9312_0404.
  3-Sulfino-L-alanine => 3-Sulfinylpyruvate. 3-Sulfino-L-alanine + 2-Oxoglutarate <=> 3-Sulfinylpyruvate + L-Glutamate (R02619, EC 2.6.1.1). Catalysed by aspartate aminotransferase: PMT9312_0674.
  L-Cysteine <=> Mercaptopyruvate. L-Cysteine + 2-Oxoglutarate <=> Mercaptopyruvate + Glutamate (R00896, EC 2.6.1.1). Catalysed by aspartate aminotransferase: PMT9312_0674.
  L-Cysteate <=> 3-Sulfopyruvate. L-Cysteate + 2-Oxoglutarate <=> 3-Sulfopyruvate + L-Glutamate (R02433, EC 2.6.1.1). Catalysed by aspartate aminotransferase: PMT9312_0674.
  3-Phosphonooxypyruvate <=> 3-Phospho-D-glycerate. 3-Phospho-D-glycerate + NAD+ <=> 3-Phosphonooxypyruvate + NADH + H+ (R01513, EC 1.1.1.95). Catalysed by D-3-phosphoglycerate dehydrogenase / 2-oxoglutarate reductase: PMT9312_1452.
  O-Phospho-L-serine => L-Cysteine. O-Phospho-L-serine + Hydrogen sulfide <=> L-Cysteine + Orthophosphate (R07274, EC 2.5.1.47). Catalysed by cysteine synthase: PMT9312_0126, PMT9312_0402.

[Modules complete in this genome]
  Cysteine biosynthesis, serine => cysteine (M00021)
